134 (SBRG/bigg_models): Methylglyoxal Metabolism
Organism: an organism or community that the file does not name
9 reactions and 8 genes.

reaction | equation | compartment | EC | gene rule | PMID
Aminoacetone:oxygen oxidoreductase(deaminating)(flavin-containing) | O2 + H2O + Aminoacetone => Methylglyoxal + Ammonium + Hydrogen peroxide | cytosol | 1.4.3.21, 1.4.3.4, 1.4.3.6 | - | -
Aldose reductase (methylglyoxal) | Methylglyoxal + H+ + NADPH => Acetol + NADP+ | cytosol | 1.1.1, 1.1.1.- | EcHS_A3190 or EcHS_A0211 or EcHS_A1866 or EcHS_A3180 | -
Glyoxalase III | H2O + Methylglyoxal => H+ + D-Lactate | cytosol | 4.2.1.130 | - | -
D-Lactaldehyde:NAD+ 1-oxidoreductase | NADH + Methylglyoxal + H+ => NAD+ + D-Lactaldehyde | cytosol | 1.1.1.78, 1.1.1.79 | EcHS_A4180 | -
Lacaldehyde reductase (R-propane-1,2-diol forming) | D-Lactaldehyde + NADH + H+ <=> NAD+ + (R)-Propane-1,2-diol | cytosol | 1.1.1.77 | - | -
L-Lactaldehyde:NADP+ 1-oxidoreductase | Methylglyoxal + NADPH + H+ => NADP+ + L-Lactaldehyde | cytosol | 1.1.1.283, 1.2.1.49 | - | -
Lactoylglutathione lyase | Methylglyoxal + Reduced glutathione => (R)-S-Lactoylglutathione | cytosol | 4.4.1.5 | EcHS_A1728 | -
Hydroxyacylglutathione hydrolase | (R)-S-Lactoylglutathione + H2O => D-Lactate + H+ + Reduced glutathione | cytosol | 3.1.2.6 | EcHS_A0216 | -
Methylglyoxal synthase | Dihydroxyacetone phosphate => Methylglyoxal + Phosphate | cytosol | 4.2.3.3 | EcHS_A1072 | -

Genes: EcHS_A3190, EcHS_A0211, EcHS_A1866, EcHS_A3180, EcHS_A0216, EcHS_A4180, EcHS_A1728, EcHS_A1072